AGORA2 Klebsiella pneumoniae subsp pneumoniae WGLW5: NAD metabolism
Organism: Klebsiella pneumoniae subsp pneumoniae WGLW5
20 reactions and 30 genes.
Reactions are grouped by the subsystem they have in other AGORA2 strains.

- L-aspartate + H2O + O2 => Hydrogen peroxide + Ammonium + Oxaloacetate in the cytoplasm. L-aspartate oxidase (EC 1.4.3.16), encoded by HMPREF1308_RS11625 or WP_004144357.1.
- L-aspartate + Fumarate => H+ + Iminoaspartate + Succinate in the cytoplasm. L-aspartate oxidase (EC 1.4.3.16), no gene assigned.
- Dihydroxyacetone phosphate + Iminoaspartate => 2 H2O + phosphate + quinolinate(2-) in the cytoplasm. quinolinate synthase (EC 4.1.99.-), encoded by HMPREF1308_RS22385 or WP_002895074.1.
- 2 H+ + 5-Phospho-alpha-D-ribose 1-diphosphate + quinolinate(2-) => CO2 + Nicotinate D-ribonucleotide + Diphosphate in the cytoplasm. Nicotinate-Nucleotide Diphosphorylase (Carboxylating) (EC 2.4.2.19), encoded by HMPREF1308_RS25585 or WP_002889733.1.
- ATP + H+ + Nicotinate D-ribonucleotide => Deamino-NAD+ + Diphosphate in the cytoplasm. Nicotinate-Nucleotide Adenylyltransferase (EC 2.7.7.1, 2.7.7.18), encoded by HMPREF1308_RS22795 or HMPREF1308_RS22795.
- ATP + Deamino-NAD+ + Ammonium => AMP + H+ + NAD+ + Diphosphate in the cytoplasm. NAD synthase (nh3) (EC 6.3.1.5, 6.3.5.1), encoded by HMPREF1308_RS20000 or WP_004185139.1.
- ATP + Deamino-NAD+ + L-glutamine + H2O => AMP + L-glutamate + H+ + NAD+ + Diphosphate in the cytoplasm. NAD Synthase (Glutamine-Hydrolysing) (EC 6.3.5.1), encoded by WP_004185139.1.
- 5,6-Dimethylbenzimidazole + Nicotinate D-ribonucleotide => N1-(5-Phospho-alpha-D-ribosyl)-5,6-dimethylbenzimidazole + H+ + Nicotinate in the cytoplasm. Nicotinate-nucleotide dimethylbenzimidazole phosphoribosyltransferase (EC 2.4.2.21), encoded by HMPREF1308_RS10315 or WP_004184776.1 or HMPREF1308_RS13785 or WP_004143920.1.
- H+ + Nicotinate + 5-Phospho-alpha-D-ribose 1-diphosphate => Nicotinate D-ribonucleotide + Diphosphate in the cytoplasm. NAPRTase (EC 2.4.2.11), encoded by WP_002898217.1 or HMPREF1308_RS21355.
- H2O + Nicotinate D-ribonucleotide => Nicotinate D-ribonucleoside + phosphate in the cytoplasm. Nicotinate D-Ribonucleotide Phosphohydrolase (EC 3.1.3.-, 3.1.3.5), encoded by HMPREF1308_RS00670 or HMPREF1308_RS23855.
- H+ + Nicotinate + alpha-D-Ribose 1-phosphate <=> Nicotinate D-ribonucleoside + phosphate in the cytoplasm. nucleotide phosphatase (EC 2.4.2.1), encoded by HMPREF1308_RS26160 or WP_002887789.1.
- L-aspartate + O2 => Hydrogen peroxide + H+ + Iminoaspartate in the cytoplasm. L-aspartate oxidase (EC 1.4.3.16), encoded by WP_004144357.1 or HMPREF1308_RS11625.
- ATP + NAD+ => ADP + H+ + NADP+ in the cytoplasm. NAD Kinase (EC 2.7.1.23), encoded by HMPREF1308_RS11445.
- dTTP + NAD+ => dTDP + H+ + NADP+ in the cytoplasm. NAD kinase (dTTP) (EC 2.7.1.23), encoded by HMPREF1308_RS11445.
- H2O + NADP+ => NAD+ + phosphate in the cytoplasm. NADP phosphatase (EC 3.1.3.-, 3.1.3.1, 3.1.3.2), encoded by WP_002911505.1.
- ATP + H+ + NMN => NAD+ + Diphosphate in the cytoplasm. nicotinamide-nucleotide adenylyltransferase (EC 2.7.7.1, 2.7.7.18), encoded by HMPREF1308_RS26135 or HMPREF1308_RS22795.
- ADP + H+ + NMN => ATP + N-Ribosylnicotinamide in the cytoplasm. NMN phosphatase (EC 3.1.3.2), encoded by HMPREF1308_RS26135 or HMPREF1308_RS25990.
- phosphate + N-Ribosylnicotinamide <=> H+ + Nicotinamide + alpha-D-Ribose 1-phosphate in the cytoplasm. Purine-Nucleoside Phosphorylase (EC 2.4.2.-, 2.4.2.1), encoded by HMPREF1308_RS26160 or WP_002887789.1.
- H2O + Nicotinamide => Nicotinate + Ammonium in the cytoplasm. nicotinamidase (EC 3.5.1.19), encoded by WP_002898927.1 or HMPREF1308_RS20130.
- NAD+ + NADPH <=> NADH + NADP+ in the cytoplasm. NAD(P) transhydrogenase (B-specific) (EC 1.6.1.1), encoded by HMPREF1308_RS00595 or WP_002883016.1 or HMPREF1308_RS18905 or HMPREF1308_RS18900 or WP_004183895.1.

Genes: HMPREF1308_RS11625, WP_004144357.1, HMPREF1308_RS11445, WP_002911505.1, HMPREF1308_RS20000, WP_004185139.1, WP_002898217.1, HMPREF1308_RS21355, HMPREF1308_RS26135, HMPREF1308_RS22795, HMPREF1308_RS25990, WP_002898927.1, HMPREF1308_RS20130, HMPREF1308_RS10315, WP_004184776.1, HMPREF1308_RS13785, WP_004143920.1, HMPREF1308_RS25585, WP_002889733.1, HMPREF1308_RS26160, WP_002887789.1, HMPREF1308_RS00670, HMPREF1308_RS23855, HMPREF1308_RS22385, WP_002895074.1, HMPREF1308_RS00595, WP_002883016.1, HMPREF1308_RS18905, HMPREF1308_RS18900, WP_004183895.1